L-methionine biosynthesis I in an organism or community that the file does not name
Subsystem of CG (cumbof/muODE), a genome-scale metabolic model of an organism or community that the file does not name. It holds 20 reactions and 24 genes.

- Succinyl-CoA + L-Homoserine -> CoA + O-Succinyl-L-homoserine in the cytosol. Succinyl-CoA:L-homoserine O-succinyltransferase (EC 2.3.1.46), encoded by CP102272_1_3630.
- H+ + Succinate + Cystathionine <-> L-Cysteine + O-Succinyl-L-homoserine in the cytosol. O-Succinyl-L-homoserine succinate-lyase (adding cysteine) (EC 2.5.1.48), encoded by CP102272_1_3332 or CP102272_1_47 or CP102272_1_4706.
- H2O + L-Cysteine -> H+ + Pyruvate + NH3 + H2S in the cytosol. L-Cysteine hydrogen-sulfide-lyase (deaminating; pyruvate-forming) (EC 4.4.1.13), encoded by CP102272_1_1365 or CP102272_1_1630 or CP102272_1_2008 or CP102272_1_2045 or CP102272_1_2125 or CP102272_1_2356 or CP102272_1_3332 or CP102272_1_345 or CP102272_1_3460 or CP102272_1_3680 or CP102272_1_3688 or CP102272_1_3776 or CP102272_1_411 or CP102272_1_4278 or CP102272_1_4463 or CP102272_1_47 or CP102272_1_4706 or CP102272_1_501 or CP102272_1_5413 or CP102272_1_5432 or CP102272_1_5495 or CP102272_1_904.
- H2O + L-Cystine <-> Pyruvate + NH3 + Thiocysteine in the cytosol. L-Cystine L-Cysteine-lyase (deaminating) (EC 4.4.1.13), encoded by CP102272_1_1365 or CP102272_1_1630 or CP102272_1_2008 or CP102272_1_2045 or CP102272_1_2125 or CP102272_1_2356 or CP102272_1_3332 or CP102272_1_345 or CP102272_1_3460 or CP102272_1_3680 or CP102272_1_3688 or CP102272_1_3776 or CP102272_1_411 or CP102272_1_4278 or CP102272_1_4463 or CP102272_1_47 or CP102272_1_4706 or CP102272_1_501 or CP102272_1_5413 or CP102272_1_5432 or CP102272_1_5495 or CP102272_1_904.
- H2S + O-Succinyl-L-homoserine <-> Succinate + Homocysteine in the cytosol. O4-succinyl-L-homoserine:hydrogen sulfide S-(3-amino-3-carboxypropyl)transferase (EC 2.5.1.48), encoded by CP102272_1_3332 or CP102272_1_47 or CP102272_1_4706.
- Selenocysteine + O-Succinylhomoserine <-> H+ + Succinate + Selenocystathionine in the cytosol. O4-succinyl-L-homoserine:L-selenocysteine Se-(3-amino-3-carboxypropyl)transferase (EC 2.5.1.48), encoded by CP102272_1_3332 or CP102272_1_47 or CP102272_1_4706.
- L-Cysteine + O-Succinyl-L-homoserine <-> H+ + Succinate + (2R)-2-azaniumyl-4-{[(2R)-2-azaniumyl-2-carboxylatoethyl]sulfanyl}butanoate in the cytosol. O-Succinyl-L-homoserine succinate-lyase (adding cysteine) (EC 2.5.1.48), encoded by CP102272_1_3332 or CP102272_1_47 or CP102272_1_4706.
- H2O + (2R)-2-azaniumyl-4-{[(2R)-2-azaniumyl-2-carboxylatoethyl]sulfanyl}butanoate -> Pyruvate + NH3 + Homocysteine in the cytosol. L-cystathionine L-homocysteine-lyase (deaminating; pyruvate-forming) (EC 4.4.1.13), encoded by CP102272_1_1630 or CP102272_1_2008 or CP102272_1_2045 or CP102272_1_2356 or CP102272_1_3332 or CP102272_1_345 or CP102272_1_3460 or CP102272_1_3688 or CP102272_1_3776 or CP102272_1_411 or CP102272_1_4278 or CP102272_1_4463 or CP102272_1_47 or CP102272_1_4706 or CP102272_1_501 or CP102272_1_5413 or CP102272_1_5432 or CP102272_1_5495 or CP102272_1_904.
- Homocysteine + 5-Methyltetrahydrofolate -> L-Methionine + Tetrahydrofolate in the cytosol. 5-Methyltetrahydrofolate:L-homocysteine S-methyltransferase (EC 2.1.1.13), encoded by CP102272_1_1825.
- Homocysteine + 5-Methyltetrahydropteroyltri-L-glutamate -> L-Methionine + Tetrahydropteroyltri-L-glutamate in the cytosol. 5-Methyltetrahydropteroyltri-L-glutamate:L-homocysteine S-methyltransferase (EC 2.1.1.14), no gene assigned.
- 5-Methyltetrahydropteroyltri-L-glutamate + Selenohomocysteine <-> Tetrahydropteroyltri-L-glutamate + Selenomethionine in the cytosol. 5-methyltetrahydropteroyltri-L-glutamate:L-selenohomocysteine Se-methyltransferase (EC 2.1.1.13), encoded by CP102272_1_1825.
- H2O + Selenocystathionine -> Pyruvate + NH3 + Selenohomocysteine in the cytosol. Selenocystathionine L-homocysteine-lyase (deaminating) (EC 4.4.1.13), encoded by CP102272_1_1630 or CP102272_1_2008 or CP102272_1_2045 or CP102272_1_2356 or CP102272_1_3332 or CP102272_1_345 or CP102272_1_3460 or CP102272_1_3688 or CP102272_1_3776 or CP102272_1_411 or CP102272_1_4278 or CP102272_1_4463 or CP102272_1_47 or CP102272_1_4706 or CP102272_1_501 or CP102272_1_5413 or CP102272_1_5432 or CP102272_1_5495 or CP102272_1_904.
- Selenocysteine + O-Acetylhomoserine <-> H+ + Acetate + Selenocystathionine in the cytosol. O-Acetylhomoserine succinate-lyase (adding cysteine) (EC 2.5.1.48), encoded by CP102272_1_3332 or CP102272_1_47 or CP102272_1_4706.
- O-Acetyl-L-homoserine + L-Cysteine <-> H+ + Acetate + Cystathionine in the cytosol. O-Acetyl-L-homoserine succinate-lyase (adding cysteine) (EC 2.5.1.48), encoded by CP102272_1_3332 or CP102272_1_47 or CP102272_1_4706.
- H2O + Cystathionine -> Pyruvate + NH3 + Homocysteine in the cytosol. Cystathionine L-homocysteine-lyase (deaminating) (EC 4.4.1.13), encoded by CP102272_1_1630 or CP102272_1_2008 or CP102272_1_2045 or CP102272_1_2356 or CP102272_1_3332 or CP102272_1_345 or CP102272_1_3460 or CP102272_1_3688 or CP102272_1_3776 or CP102272_1_411 or CP102272_1_4278 or CP102272_1_4463 or CP102272_1_47 or CP102272_1_4706 or CP102272_1_501 or CP102272_1_5413 or CP102272_1_5432 or CP102272_1_5495 or CP102272_1_904.
- Selenocysteine + O-Phosphorylhomoserine <-> Phosphate + H+ + Selenocystathionine in the cytosol. O-phosphorylhomoserine:selenocysteine Se-(3-amino-3-carboxypropyl)transferase (EC 2.5.1.48), encoded by CP102272_1_3332 or CP102272_1_47 or CP102272_1_4706.
- MTTL + O-Succinyl-L-homoserine -> H+ + L-Methionine + Succinate in the cytosol. O-succinylhomoserine lyase (methanethiol) (EC 2.5.1.48), encoded by CP102272_1_3332 or CP102272_1_47 or CP102272_1_4706.
- H2O + H+ + S-Alkyl-L-cysteine -> Pyruvate + NH3 + Alkyl thiol in the cytosol. S-Alkyl-L-cysteine alkylthiol-lyase (deaminating) (EC 4.4.1.13), encoded by CP102272_1_1630 or CP102272_1_2008 or CP102272_1_2045 or CP102272_1_2356 or CP102272_1_3332 or CP102272_1_345 or CP102272_1_3460 or CP102272_1_3688 or CP102272_1_3776 or CP102272_1_411 or CP102272_1_4278 or CP102272_1_4463 or CP102272_1_47 or CP102272_1_4706 or CP102272_1_501 or CP102272_1_5413 or CP102272_1_5432 or CP102272_1_5495 or CP102272_1_904.
- H2O + H+ + S-Aryl-L-cysteine -> Pyruvate + NH3 + RSH in the cytosol. RS-CH2-CH(NH3+)COO- thiol-lyase (deaminating) (EC 4.4.1.13), encoded by CP102272_1_1630 or CP102272_1_2008 or CP102272_1_2045 or CP102272_1_2356 or CP102272_1_3332 or CP102272_1_345 or CP102272_1_3460 or CP102272_1_3688 or CP102272_1_3776 or CP102272_1_411 or CP102272_1_4278 or CP102272_1_4463 or CP102272_1_47 or CP102272_1_4706 or CP102272_1_501 or CP102272_1_5413 or CP102272_1_5432 or CP102272_1_5495 or CP102272_1_904.
- O-Phospho-L-homoserine + Selenocysteine -> Phosphate + Selenocystathionine in the cytosol. O-phosphorylhomoserine:selenocysteine Se-(3-amino-3-carboxypropyl)transferase (EC 2.5.1.48), encoded by CP102272_1_3332 or CP102272_1_47 or CP102272_1_4706.